Transport, Outer Membrane Porin in an organism or community that the file does not name
Subsystem of lane121s003952_megahit (franciscozorrilla/soil_auxo), a genome-scale metabolic model of an organism or community that the file does not name. It holds 78 reactions and 1 gene.
The model file names no subsystems; reactions are grouped by the subsystem or pathway that their identifiers have in BiGG, VMH, KEGG or MetaCyc, so a group may be only a fragment of its pathway.

- 2',3'-Cyclic AMP [extracellular space] ⇌ 2',3'-Cyclic AMP [periplasm]. 23cAMP transport via diffusion (extracellular to periplasm), no gene assigned.
- 2',3'-Cyclic CMP [extracellular space] ⇌ 2',3'-Cyclic CMP [periplasm]. 23cCMP transport via diffusion (extracellular to periplasm), no gene assigned.
- 2',3'-Cyclic GMP [extracellular space] ⇌ 2',3'-Cyclic GMP [periplasm]. 23cGMP transport via diffusion (extracellular to periplasm), no gene assigned.
- 2',3'-Cyclic UMP [extracellular space] ⇌ 2',3'-Cyclic UMP [periplasm]. 23cUMP transport via diffusion (extracellular to periplasm), no gene assigned.
- Acetoacetate [extracellular space] ⇌ Acetoacetate [periplasm]. Acetoacetate transport via diffusion (extracellular to periplasm), no gene assigned.
- N-Acetyl-D-glucosamine [extracellular space] ⇌ N-Acetyl-D-glucosamine [periplasm]. N-Acetyl-D-glucosamine transport via diffusion (extracellular to periplasm), no gene assigned.
- Acetate [extracellular space] ⇌ Acetate [periplasm]. Acetate transport via diffusion (extracellular to periplasm), encoded by k141_179_flag_1_multi_234_9910_len_312966_318.
- L-Alanine [extracellular space] ⇌ L-Alanine [periplasm]. L-alanine transport via diffusion (extracellular to periplasm), no gene assigned.
- N-Acetyl-D-glucosamine(anhydrous)N-Acetylmuramic acid [extracellular space] ⇌ N-Acetyl-D-glucosamine(anhydrous)N-Acetylmuramic acid [periplasm]. GlcNAc-anhMurNAc transport via diffusion (extracellular to periplasm), no gene assigned.
- L-Arginine [extracellular space] ⇌ L-Arginine [periplasm]. L-arginine transport via diffusion (extracellular to periplasm), no gene assigned.
- Beta-Alanine [extracellular space] ⇌ Beta-Alanine [periplasm]. Beta-alanine transport via diffusion (extracellular to periplasm), no gene assigned.
- Butanesulfonate [extracellular space] ⇌ Butanesulfonate [periplasm]. Butanesulfonate transport via diffusion (extracellular to periplasm), encoded by k141_179_flag_1_multi_234_9910_len_312966_318.
- Butyrate (n-C4:0) [extracellular space] ⇌ Butyrate (n-C4:0) [periplasm]. Butyrate transport via diffusion (extracellular to periplasm), encoded by k141_179_flag_1_multi_234_9910_len_312966_318.
- Calcium [extracellular space] ⇌ Calcium [periplasm]. Calcium (Ca+2) transport via diffusion (extracellular to periplasm) (EC 3.6.3.8), encoded by k141_179_flag_1_multi_234_9910_len_312966_318.
- Cadmium [extracellular space] ⇌ Cadmium [periplasm]. Cadmium (Cd+2) transport via diffusion (extracellular to periplasm), encoded by k141_179_flag_1_multi_234_9910_len_312966_318.
- Cys Gly [extracellular space] ⇌ Cys Gly [periplasm]. L-Cysteinylglycine transport via diffusion (extracellular to periplasm), no gene assigned.
- Chloride [extracellular space] ⇌ Chloride [periplasm]. Chloride (Cl-1) transport via diffusion (extracellular to periplasm), encoded by k141_179_flag_1_multi_234_9910_len_312966_318.
- CO2 [extracellular space] ⇌ CO2 [periplasm]. CO2 transport via diffusion (extracellular to periplasm), encoded by k141_179_flag_1_multi_234_9910_len_312966_318 (can also be spontaneous).
- Co2+ [extracellular space] ⇌ Co2+ [periplasm]. Cobalt (Co+2) transport via diffusion (extracellular to periplasm), encoded by k141_179_flag_1_multi_234_9910_len_312966_318.
- Copper [extracellular space] ⇌ Copper [periplasm]. Copper (Cu+2) transport via diffusion (extracellular to periplasm), encoded by k141_179_flag_1_multi_234_9910_len_312966_318.
- Cu+ [extracellular space] ⇌ Cu+ [periplasm]. Copper (Cu+1) transport via diffusion (extracellular to periplasm), encoded by k141_179_flag_1_multi_234_9910_len_312966_318.
- L-Cysteine [extracellular space] ⇌ L-Cysteine [periplasm]. L-cysteine transport via diffusion (extracellular to periplasm), no gene assigned.
- Decanoate (n-C10:0) [extracellular space] ⇌ Decanoate (n-C10:0) [periplasm]. Decanoate transport via diffusion (extracellular to periplasm), no gene assigned.
- D-Serine [extracellular space] ⇌ D-Serine [periplasm]. D-serine transport via diffusion (extracellular to periplasm), no gene assigned.
- D-Lactate [extracellular space] ⇌ D-Lactate [periplasm]. D-lactate transport via diffusion (extracellular to periplasm), no gene assigned.
- Ethanesulfonate [extracellular space] ⇌ Ethanesulfonate [periplasm]. Ethanesulfonate transport via diffusion (extracellular to periplasm), encoded by k141_179_flag_1_multi_234_9910_len_312966_318.
- Ethanol [extracellular space] ⇌ Ethanol [periplasm]. Ethanol transport via diffusion (extracellular to periplasm), encoded by k141_179_flag_1_multi_234_9910_len_312966_318.
- Fe2+ [extracellular space] ⇌ Fe2+ [periplasm]. Iron (II) transport via diffusion (extracellular to periplasm), encoded by k141_179_flag_1_multi_234_9910_len_312966_318.
- Iron (Fe3+) [extracellular space] ⇌ Iron (Fe3+) [periplasm]. Iron (III) transport via diffusion (extracellular to periplasm), encoded by k141_179_flag_1_multi_234_9910_len_312966_318.
- Formate [extracellular space] ⇌ Formate [periplasm]. Formate transport via diffusion (extracellular to periplasm), encoded by k141_179_flag_1_multi_234_9910_len_312966_318.
- Sn-Glycero-3-phosphocholine [extracellular space] ⇌ Sn-Glycero-3-phosphocholine [periplasm]. Glycero-3-phosphocholine transport via diffusion (extracellular to periplasm), no gene assigned.
- L-Glutamate [extracellular space] ⇌ L-Glutamate [periplasm]. L-glutamate transport via diffusion (extracellular to periplasm), no gene assigned.
- Glycolate [extracellular space] ⇌ Glycolate [periplasm]. Glycolate transport via diffusion (extracellular to periplasm), no gene assigned.
- Glycerol [extracellular space] ⇌ Glycerol [periplasm]. Glycerol transport via diffusion (extracellular to periplasm), encoded by k141_179_flag_1_multi_234_9910_len_312966_318.
- H2O [extracellular space] ⇌ H2O [periplasm]. H2O transport via diffusion (extracellular to periplasm), encoded by k141_179_flag_1_multi_234_9910_len_312966_318 (can also be spontaneous).
- Hydrogen [extracellular space] ⇌ Hydrogen [periplasm]. Hydrogen transport via diffusion (extracellular to periplasm), encoded by k141_179_flag_1_multi_234_9910_len_312966_318.
- Hexanoate (n-C6:0) [extracellular space] ⇌ Hexanoate (n-C6:0) [periplasm]. Hexanoate transport via diffusion (extracellular to periplasm), no gene assigned.
- Hypoxanthine [extracellular space] ⇌ Hypoxanthine [periplasm]. Hypoxanthine transport via diffusion (extracellular to periplasm), encoded by k141_179_flag_1_multi_234_9910_len_312966_318.
- H+ [extracellular space] ⇌ H+ [periplasm]. Proton transport via diffusion (extracellular to periplasm), encoded by k141_179_flag_1_multi_234_9910_len_312966_318.
- L-Isoleucine [extracellular space] ⇌ L-Isoleucine [periplasm]. L-isoleucine transport via diffusion (extracellular to periplasm), encoded by k141_179_flag_1_multi_234_9910_len_312966_318.
- Isethionic acid [extracellular space] ⇌ Isethionic acid [periplasm]. Isethionate transport via diffusion (extracellular to periplasm), encoded by k141_179_flag_1_multi_234_9910_len_312966_318.
- Potassium [extracellular space] ⇌ Potassium [periplasm]. Potassium transport via diffusion (extracellular to periplasm), encoded by k141_179_flag_1_multi_234_9910_len_312966_318.
- L-Leucine [extracellular space] ⇌ L-Leucine [periplasm]. L-leucine transport via diffusion (extracellular to periplasm), encoded by k141_179_flag_1_multi_234_9910_len_312966_318.
- L-Lysine [extracellular space] ⇌ L-Lysine [periplasm]. L-lysine transport via diffusion (extracellular to periplasm), encoded by k141_179_flag_1_multi_234_9910_len_312966_318.
- L-Lactate [extracellular space] ⇌ L-Lactate [periplasm]. L-lactate transport via diffusion (extracellular to periplasm), no gene assigned.
- Methanol [extracellular space] ⇌ Methanol [periplasm]. Methanol transport via diffusion (extracellular to periplasm), encoded by k141_179_flag_1_multi_234_9910_len_312966_318 (can also be spontaneous).
- L-Methionine [extracellular space] ⇌ L-Methionine [periplasm]. L-methionine transport via diffusion (extracellular to periplasm), no gene assigned.
- Magnesium [extracellular space] ⇌ Magnesium [periplasm]. Magnesium (Mg+2) transport via diffusion (extracellular to periplasm), encoded by k141_179_flag_1_multi_234_9910_len_312966_318.
- Manganese [extracellular space] ⇌ Manganese [periplasm]. Manganese (Mn+2) transport via diffusion (extracellular to periplasm), encoded by k141_179_flag_1_multi_234_9910_len_312966_318.
- Molybdate [extracellular space] ⇌ Molybdate [periplasm]. Molybdate transport via diffusion (extracellular to periplasm), encoded by k141_179_flag_1_multi_234_9910_len_312966_318.
- Methanesulfonate [extracellular space] ⇌ Methanesulfonate [periplasm]. Methanesulfonate transport via diffusion (extracellular to periplasm), encoded by k141_179_flag_1_multi_234_9910_len_312966_318.
- Nitrous oxide [extracellular space] ⇌ Nitrous oxide [periplasm]. Nitrious oxide transport via diffusion (extracellular to periplasm), no gene assigned.
- Sodium [extracellular space] ⇌ Sodium [periplasm]. Sodium transport via diffusion (extracellular to periplasm), encoded by k141_179_flag_1_multi_234_9910_len_312966_318.
- Ammonium [extracellular space] ⇌ Ammonium [periplasm]. Ammonia transport via diffusion (extracellular to periplasm), encoded by k141_179_flag_1_multi_234_9910_len_312966_318 (can also be spontaneous).
- Nickel [extracellular space] ⇌ Nickel [periplasm]. Nickel transport via diffusion (extracellular to periplasm), encoded by k141_179_flag_1_multi_234_9910_len_312966_318.
- Nitrite [extracellular space] ⇌ Nitrite [periplasm]. Nitrite transport via diffusion (extracellular to periplasm), encoded by k141_179_flag_1_multi_234_9910_len_312966_318.
- Nitrate [extracellular space] ⇌ Nitrate [periplasm]. Nitrate transport via diffusion (extracellular to periplasm), encoded by k141_179_flag_1_multi_234_9910_len_312966_318.
- O2 [extracellular space] ⇌ O2 [periplasm]. Oxygen transport via diffusion (extracellular to periplasm), spontaneous (no gene).
- Octanoate (n-C8:0) [extracellular space] ⇌ Octanoate (n-C8:0) [periplasm]. Octanoate transport via diffusion (extracellular to periplasm), no gene assigned.
- Ornithine [extracellular space] ⇌ Ornithine [periplasm]. Ornithine transport via diffusion (extracellular to periplasm), no gene assigned.
- Phosphate [extracellular space] ⇌ Phosphate [periplasm]. Phosphate transport via diffusion (extracellular to periplasm), encoded by k141_179_flag_1_multi_234_9910_len_312966_318.
- (R)-Pantothenate [extracellular space] ⇌ (R)-Pantothenate [periplasm]. Pantothenate transport via diffusion (extracellular to periplasm), no gene assigned.
- Propionate (n-C3:0) [extracellular space] ⇌ Propionate (n-C3:0) [periplasm]. Propionate transport via diffusion, encoded by k141_179_flag_1_multi_234_9910_len_312966_318.
- L-Prolinylglycine [extracellular space] ⇌ L-Prolinylglycine [periplasm]. L-Prolinylglycine transport via diffusion (extracellular to periplasm), no gene assigned.
- Putrescine [extracellular space] ⇌ Putrescine [periplasm]. Putrescine transport via diffusion (extracellular to periplasm), no gene assigned.
- Pyruvate [extracellular space] ⇌ Pyruvate [periplasm]. Pyruvate transport via diffusion (extracellular to periplasm), encoded by k141_179_flag_1_multi_234_9910_len_312966_318.
- D-Ribose [extracellular space] ⇌ D-Ribose [periplasm]. Ribose transport via diffusion (extracellular to periplasm), no gene assigned.
- L-Serine [extracellular space] ⇌ L-Serine [periplasm]. L-serine transport via diffusion (extracellular to periplasm), no gene assigned.
- Sulfite [extracellular space] ⇌ Sulfite [periplasm]. Sulfite transport via diffusion (extracellular to periplasm), encoded by k141_179_flag_1_multi_234_9910_len_312966_318.
- Sulfate [extracellular space] ⇌ Sulfate [periplasm]. Sulfate transport via diffusion (extracellular to periplasm), encoded by k141_179_flag_1_multi_234_9910_len_312966_318.
- Sulfoacetate [extracellular space] ⇌ Sulfoacetate [periplasm]. Sulfoaceate transport via diffusion (extracellular to periplasm), encoded by k141_179_flag_1_multi_234_9910_len_312966_318.
- Taurine [extracellular space] ⇌ Taurine [periplasm]. Taurine transport via diffusion (extracellular to periplasm), encoded by k141_179_flag_1_multi_234_9910_len_312966_318.
- Thymidine [extracellular space] ⇌ Thymidine [periplasm]. Thymidine transport via diffusion (extracellular to periplasm), no gene assigned.
- Thiamin [extracellular space] ⇌ Thiamin [periplasm]. Thiamine transport via diffusion (extracellular to periplasm), no gene assigned.
- L-Threonine [extracellular space] ⇌ L-Threonine [periplasm]. L-threonine transport via diffusion (extracellular to periplasm), no gene assigned.
- Thiosulfate [extracellular space] ⇌ Thiosulfate [periplasm]. Thiosulfate transport via diffusion (extracellular to periplasm), encoded by k141_179_flag_1_multi_234_9910_len_312966_318.
- L-Valine [extracellular space] ⇌ L-Valine [periplasm]. L-valine transport via diffusion (extracellular to periplasm), encoded by k141_179_flag_1_multi_234_9910_len_312966_318.
- Zinc [extracellular space] ⇌ Zinc [periplasm]. Zinc (Zn+2) transport via diffusion (extracellular to periplasm), encoded by k141_179_flag_1_multi_234_9910_len_312966_318.